Cardiolipin Biosynthesis CL(i-12:0/i-17:0/a-25:0/a-25:0) (SMP0052773, PW053681)

Organism: Homo sapiens
Category: Disease

Summary
Cardiolipin (CL) is an important component of the inner mitochondrial membrane where it constitutes about 20% of the total lipid composition. It is essential for the optimal function of numerous enzymes that are involved in mitochondrial energy metabolism. (Wikipedia) Cardiolipin biosynthesis occurs mainly in the mitochondria, but there also exists an alternative synthesis route for CDP-diacylglycerol that takes place in the endoplasmic reticulum. This second route may supplement this pathway. All membrane-localized enzymes are coloured dark green in the image. First, dihydroxyacetone phosphate (or glycerone phosphate) from glycolysis is used by the cytosolic enzyme glycerol-3-phosphate dehydrogenase [NAD(+)] to synthesize sn-glycerol 3-phosphate. Second, the mitochondrial outer membrane enzyme glycerol-3-phosphate acyltransferase esterifies an acyl-group to the sn-1 position of sn-glycerol 3-phosphate to form 1-acyl-sn-glycerol 3-phosphate (lysophosphatidic acid or LPA). Third, the enzyme 1-acyl-sn-glycerol-3-phosphate acyltransferase converts LPA into phosphatidic acid (PA or 1,2-diacyl-sn-glycerol 3-phosphate) by esterifying an acyl-group to the sn-2 position of the glycerol backbone. PA is then transferred to the inner mitochondrial membrane to continue cardiolipin synthesis. Fourth, magnesium-dependent phosphatidate cytidylyltransferase catalyzes the conversion of PA into CDP-diacylglycerol. Fifth, CDP-diacylglycerol--glycerol-3-phosphate 3-phosphatidyltransferase synthesizes phosphatidylglycerophosphate (PGP). Sixth, phosphatidylglycerophosphatase and protein-tyrosine phosphatase dephosphorylates PGP to form phosphatidylglycerol (PG). Last, cardiolipin synthase catalyzes the synthesis of cardiolipin by transferring a phosphatidyl group from a second CDP-diacylglycerol to PG. It requires a divalent metal cation cofactor. Newly synthesized cardiolipins undergo remodeling, a process carried out by the enzyme tafazzin. A mutated tafazzin gene disrupts this post-synthetic remodeling and causes Barth syndrome (BTHS), an X-linked human disease (PMID: 16973164). BTHS patients seem to lack acyl specificity and consequently, many potential cardiolipin species can exist (PMID: 16226238).

Proteins
Phosphatidate cytidylyltransferase 2 (CDS2, O95674); Cardiolipin synthase (CRLS1, Q9UJA2); CDP-diacylglycerol--glycerol-3-phosphate 3-phosphatidyltransferase, mitochondrial (PGS1, Q32NB8); Glycerol-3-phosphate acyltransferase 1, mitochondrial (GPAM, Q9HCL2); Glycerol-3-phosphate dehydrogenase [NAD(+)], cytoplasmic (GPD1, P21695); Phosphatidylglycerophosphatase and protein-tyrosine phosphatase 1 (PTPMT1, Q8WUK0); 1-acyl-sn-glycerol-3-phosphate acyltransferase epsilon (AGPAT5, Q9NUQ2)

Metabolites
CDP-DG(a-25:0/a-25:0); CDP-DG(i-12:0/i-17:0); CL(i-12:0/i-17:0/a-25:0/a-25:0); Coenzyme A; Cytidine monophosphate; Cytidine triphosphate; Dihydroxyacetone phosphate; Glycerol 3-phosphate; Hydrogen Ion; Isododecanoyl-CoA; Isoheptadecanoyl-CoA; LPA(i-12:0/0:0); NAD; NADH; PA(i-12:0/i-17:0); PG(i-12:0/i-17:0); PGP(i-12:0/i-17:0); Phosphate; Pyrophosphate; Water

Reactions and transport
1. NADH + Dihydroxyacetone phosphate + Hydrogen Ion => NAD + Glycerol 3-phosphate; catalysed by Glycerol-3-phosphate dehydrogenase [NAD(+)], cytoplasmic (GPD1)
2. Isododecanoyl-CoA + Glycerol 3-phosphate => Coenzyme A + LPA(i-12:0/0:0); catalysed by Glycerol-3-phosphate acyltransferase 1, mitochondrial (GPAM)
3. LPA(i-12:0/0:0) + Isoheptadecanoyl-CoA => Coenzyme A + PA(i-12:0/i-17:0); catalysed by 1-acyl-sn-glycerol-3-phosphate acyltransferase epsilon (AGPAT5)
4. Cytidine triphosphate + PA(i-12:0/i-17:0) => CDP-DG(i-12:0/i-17:0) + Pyrophosphate; catalysed by Phosphatidate cytidylyltransferase 2 (CDS2); EC 2.7.7.41
5. CDP-DG(i-12:0/i-17:0) + Glycerol 3-phosphate => Cytidine monophosphate + PGP(i-12:0/i-17:0); catalysed by CDP-diacylglycerol--glycerol-3-phosphate 3-phosphatidyltransferase, mitochondrial (PGS1); EC 2.7.8.5
6. PGP(i-12:0/i-17:0) + Water => PG(i-12:0/i-17:0) + Phosphate; catalysed by Phosphatidylglycerophosphatase and protein-tyrosine phosphatase 1 (PTPMT1)
7. PG(i-12:0/i-17:0) + CDP-DG(a-25:0/a-25:0) => CL(i-12:0/i-17:0/a-25:0/a-25:0) + Cytidine monophosphate; catalysed by Cardiolipin synthase (CRLS1)

Linked pathways
Glycolysis via Dihydroxyacetone phosphate

References
PMID 16678169, PMID 21173190, PMID 22409430, PMID 18238778, PMID 16460752, PMID 24549054, PMID 7772607, PMID 14702039, PMID 17974005